One subsystem of Mergem of draft translated to metanetx (mergem v1.1.0) (natJimenez/eukaryo_methods), a genome-scale metabolic model of an organism or community that the file does not name: 9 reactions and 110 genes.
The model file names no subsystems; reactions are grouped by the subsystem or pathway that their identifiers have in BiGG, VMH, KEGG or MetaCyc, so a group may be only a fragment of its pathway.

1. enolase
   2-phospho-D-glycerate <=> phosphoenolpyruvate + H2O  (cytosol)
   Genes: gp_EGW__ONE____THREE____SIX____THREE____THREE______FOUR____SIX______ONE__ or gp_EGV__NINE____EIGHT____FIVE____FOUR____EIGHT______FOUR____SIX______ONE__ or gp_EGW__ONE____THREE____SIX____THREE____TWO______FOUR____SIX______ONE__ or gp_EGW__ZERO____FIVE____ZERO____FIVE____SIX______FOUR____SIX______ONE__ or gp_EGV__NINE____SIX____SEVEN____ONE____ZERO______FOUR____SIX______ONE__ or gp_EGW__ZERO____ONE____EIGHT____SEVEN____THREE______FOUR____SIX______ONE__ or gp_EGW__ZERO____ONE____SEVEN____ONE____ZERO______FOUR____SIX______ONE__ or gp_EGV__NINE____TWO____NINE____SIX____NINE______FOUR____SIX______ONE__ or gp_EGV__NINE____NINE____FIVE____FIVE____ONE______FOUR____SIX______ONE__ or gp_EGV__NINE____EIGHT____ONE____FIVE____FOUR______FOUR____SIX______ONE__ or gp_EGW__ZERO____SEVEN____NINE____NINE____SIX______FOUR____SIX______ONE__ or gp_EGW__ONE____FIVE____ZERO____SIX____FIVE______FOUR____SIX______ONE__ or gp_EGV__NINE____THREE____ZERO____TWO____THREE______FOUR____SIX______ONE__ or gp_EGW__ONE____THREE____SIX____THREE____FOUR______FOUR____SIX______ONE__ or gp_EGV__NINE____TWO____ZERO____TWO____THREE______FOUR____SIX______ONE__ or gp_EGV__NINE____NINE____FIVE____FIVE____ZERO______FOUR____SIX______ONE__ or gp_EGV__NINE____SIX____FOUR____FOUR____NINE______FOUR____SIX______ONE__ or gp_EGV__NINE____THREE____NINE____FOUR____THREE______FOUR____SIX______ONE__

2. pyruvate kinase
   H+ + phosphoenolpyruvate + ADP => pyruvate + ATP  (cytosol)
   Genes: gp_EGW__ZERO____NINE____EIGHT____ONE____FOUR______FOUR____SIX______ONE__ or gp_EGV__NINE____FOUR____SIX____NINE____EIGHT______FOUR____SIX______ONE__ or gp_EGV__NINE____ONE____NINE____THREE____EIGHT______FOUR____SIX______ONE__ or gp_EGW__ZERO____FOUR____FIVE____TWO____FIVE______FOUR____SIX______ONE__ or gp_EGV__NINE____EIGHT____ZERO____SEVEN____SEVEN______FOUR____SIX______ONE__ or gp_EGW__ZERO____FOUR____SEVEN____THREE____TWO______FOUR____SIX______ONE__ or gp_EGW__ONE____FIVE____ONE____TWO____FIVE______FOUR____SIX______ONE__

3. phosphoglycerate mutase
   2-phospho-D-glycerate <=> 3-phospho-D-glycerate  (cytosol)
   Genes: gp_EGV__NINE____EIGHT____FOUR____ZERO____FOUR______FOUR____SIX______ONE__ or gp_EGW__ZERO____EIGHT____SIX____ONE____NINE______FOUR____SIX______ONE__ or gp_EGV__NINE____THREE____FOUR____SEVEN____FOUR______FOUR____SIX______ONE__ or gp_EGW__ONE____FOUR____ZERO____FIVE____FOUR______FOUR____SIX______ONE__ or gp_EGV__NINE____NINE____TWO____EIGHT____TWO______FOUR____SIX______ONE__

4. phosphoglycerate kinase
   3-phospho-D-glycerate + ATP <=> 3-phospho-D-glyceroyl-phosphate + ADP  (cytosol)
   Genes: gp_EGW__ZERO____SEVEN____SIX____NINE____THREE______FOUR____SIX______ONE__ or gp_EGW__ZERO____ZERO____THREE____ONE____TWO______FOUR____SIX______ONE__ or gp_EGW__ZERO____FIVE____EIGHT____THREE____THREE______FOUR____SIX______ONE__ or gp_EGW__ZERO____THREE____SEVEN____NINE____TWO______FOUR____SIX______ONE__ or gp_EGW__ZERO____THREE____SEVEN____NINE____THREE______FOUR____SIX______ONE__

5. glyceraldehyde-3-phosphate dehydrogenase
   D-glyceraldehyde 3-phosphate + phosphate + NAD+ <=> H+ + 3-phospho-D-glyceroyl-phosphate + NADH  (cytosol)
   Genes: gp_EGW__ONE____THREE____EIGHT____ZERO____FOUR______FOUR____SIX______ONE__ or gp_EGW__ONE____THREE____THREE____FIVE____FIVE______FOUR____SIX______ONE__ or gp_EGV__NINE____ONE____EIGHT____NINE____SIX______FOUR____SIX______ONE__ or gp_EGV__NINE____THREE____FIVE____TWO____SIX______FOUR____SIX______ONE__ or gp_EGV__NINE____EIGHT____TWO____ONE____SEVEN______FOUR____SIX______ONE__ or gp_EGV__NINE____THREE____FIVE____TWO____SEVEN______FOUR____SIX______ONE__ or gp_EGW__ZERO____EIGHT____EIGHT____FOUR____FIVE______FOUR____SIX______ONE__ or gp_EGV__NINE____NINE____SIX____THREE____EIGHT______FOUR____SIX______ONE__ or gp_EGV__NINE____THREE____SIX____FOUR____THREE______FOUR____SIX______ONE__ or gp_EGW__ZERO____SEVEN____SEVEN____TWO____ONE______FOUR____SIX______ONE__ or gp_EGV__NINE____ONE____SEVEN____ZERO____ONE______FOUR____SIX______ONE__ or gp_EGV__NINE____SIX____ZERO____SEVEN____THREE______FOUR____SIX______ONE__ or gp_EGW__ZERO____ZERO____SEVEN____TWO____ZERO______FOUR____SIX______ONE__ or gp_EGV__NINE____SIX____NINE____NINE____FIVE______FOUR____SIX______ONE__ or gp_EGW__ONE____ZERO____ZERO____EIGHT____SEVEN______FOUR____SIX______ONE__ or gp_EGV__NINE____SEVEN____FIVE____SEVEN____ZERO______FOUR____SIX______ONE__ or gp_EGW__ZERO____SEVEN____SEVEN____THREE____SEVEN______FOUR____SIX______ONE__ or gp_EGV__NINE____SIX____SEVEN____NINE____TWO______FOUR____SIX______ONE__ or gp_EGV__NINE____FIVE____NINE____SEVEN____THREE______FOUR____SIX______ONE__ or gp_EGW__ZERO____ONE____FIVE____SIX____FIVE______FOUR____SIX______ONE__ or gp_EGW__ZERO____EIGHT____FIVE____FOUR____FOUR______FOUR____SIX______ONE__ or gp_EGV__NINE____ONE____SEVEN____ZERO____SEVEN______FOUR____SIX______ONE__ or gp_EGW__ZERO____THREE____EIGHT____THREE____THREE______FOUR____SIX______ONE__ or gp_EGW__ZERO____NINE____SEVEN____SEVEN____ONE______FOUR____SIX______ONE__ or gp_EGW__ZERO____THREE____EIGHT____NINE____SEVEN______FOUR____SIX______ONE__ or gp_EGV__NINE____SIX____SEVEN____ONE____SEVEN______FOUR____SIX______ONE__ or gp_EGV__NINE____ONE____EIGHT____NINE____FIVE______FOUR____SIX______ONE__ or gp_EGW__ZERO____ONE____FOUR____ONE____EIGHT______FOUR____SIX______ONE__ or gp_EGW__ZERO____ZERO____ONE____FIVE____NINE______FOUR____SIX______ONE__ or gp_EGV__NINE____FOUR____SIX____EIGHT____NINE______FOUR____SIX______ONE__ or gp_EGW__ZERO____NINE____SIX____SEVEN____FIVE______FOUR____SIX______ONE__ or gp_EGV__NINE____ONE____SEVEN____ZERO____ZERO______FOUR____SIX______ONE__ or gp_EGV__NINE____FOUR____FIVE____TWO____TWO______FOUR____SIX______ONE__ or gp_EGW__ZERO____FOUR____THREE____FOUR____SEVEN______FOUR____SIX______ONE__ or gp_EGW__ONE____ZERO____SEVEN____NINE____FIVE______FOUR____SIX______ONE__ or gp_EGW__ZERO____THREE____FIVE____SIX____FIVE______FOUR____SIX______ONE__ or gp_EGW__ZERO____ONE____FIVE____ZERO____THREE______FOUR____SIX______ONE__ or gp_EGW__ONE____ZERO____TWO____ZERO____EIGHT______FOUR____SIX______ONE__ or gp_EGV__NINE____ONE____SEVEN____ZERO____SIX______FOUR____SIX______ONE__ or gp_EGW__ZERO____FOUR____ONE____FOUR____SEVEN______FOUR____SIX______ONE__ or gp_EGV__NINE____TWO____SIX____ONE____THREE______FOUR____SIX______ONE__ or gp_EGW__ZERO____SEVEN____ONE____EIGHT____ZERO______FOUR____SIX______ONE__ or gp_EGW__ZERO____ZERO____FIVE____ZERO____THREE______FOUR____SIX______ONE__ or gp_EGV__NINE____EIGHT____TWO____ONE____SIX______FOUR____SIX______ONE__ or gp_EGW__ONE____ZERO____TWO____ZERO____FIVE______FOUR____SIX______ONE__ or gp_EGW__ONE____ZERO____TWO____SIX____SIX______FOUR____SIX______ONE__ or gp_EGW__ZERO____NINE____SEVEN____EIGHT____THREE______FOUR____SIX______ONE__ or gp_EGV__NINE____TWO____ONE____NINE____SIX______FOUR____SIX______ONE__ or gp_EGW__ZERO____ONE____EIGHT____ONE____FIVE______FOUR____SIX______ONE__ or gp_EGV__NINE____FOUR____FIVE____TWO____THREE______FOUR____SIX______ONE__ or gp_EGW__ZERO____ZERO____THREE____ONE____ONE______FOUR____SIX______ONE__ or gp_EGW__ZERO____THREE____SEVEN____ZERO____NINE______FOUR____SIX______ONE__ or gp_EGV__NINE____EIGHT____THREE____SEVEN____NINE______FOUR____SIX______ONE__ or gp_EGV__NINE____NINE____SIX____SEVEN____EIGHT______FOUR____SIX______ONE__ or gp_EGV__NINE____THREE____ZERO____NINE____NINE______FOUR____SIX______ONE__ or gp_EGV__NINE____THREE____FIVE____TWO____EIGHT______FOUR____SIX______ONE__ or gp_EGV__NINE____EIGHT____THREE____EIGHT____ONE______FOUR____SIX______ONE__ or gp_EGW__ONE____TWO____FOUR____SEVEN____NINE______FOUR____SIX______ONE__ or gp_EGV__NINE____EIGHT____FIVE____TWO____FOUR______FOUR____SIX______ONE__ or gp_EGW__ONE____THREE____TWO____EIGHT____FOUR______FOUR____SIX______ONE__ or gp_EGV__NINE____THREE____SIX____FIVE____NINE______FOUR____SIX______ONE__ or gp_EGV__NINE____FIVE____TWO____FOUR____ONE______FOUR____SIX______ONE__ or gp_EGW__ZERO____NINE____SEVEN____SEVEN____ZERO______FOUR____SIX______ONE__ or gp_EGV__NINE____SEVEN____FIVE____SIX____NINE______FOUR____SIX______ONE__

6. phosphoglycerate mutase
   2-phospho-D-glycerate <=> 3-phospho-D-glycerate  (cytosol)
   Genes: gp_EGV__NINE____EIGHT____FOUR____ZERO____FOUR______FOUR____SIX______ONE__ or gp_EGW__ZERO____EIGHT____SIX____ONE____NINE______FOUR____SIX______ONE__ or gp_EGV__NINE____THREE____FOUR____SEVEN____FOUR______FOUR____SIX______ONE__ or gp_EGW__ONE____FOUR____ZERO____FIVE____FOUR______FOUR____SIX______ONE__ or gp_EGV__NINE____NINE____TWO____EIGHT____TWO______FOUR____SIX______ONE__

7. fructose-bisphosphate aldolase
   β-D-fructose 1,6-bisphosphate <=> D-glyceraldehyde 3-phosphate + glycerone phosphate  (cytosol)
   Genes: gp_EGW__ONE____FIVE____TWO____THREE____ZERO______FOUR____SIX______ONE__ or gp_EGW__ZERO____NINE____EIGHT____SIX____SEVEN______FOUR____SIX______ONE__ or gp_EGW__ONE____ONE____SEVEN____TWO____FIVE______FOUR____SIX______ONE__ or gp_EGW__ZERO____ONE____FIVE____NINE____SEVEN______FOUR____SIX______ONE__ or gp_EGV__NINE____NINE____FOUR____TWO____EIGHT______FOUR____SIX______ONE__

8. triose-phosphate isomerase
   D-glyceraldehyde 3-phosphate <=> glycerone phosphate  (cytosol)
   Genes: gp_EGW__ZERO____FIVE____FIVE____SEVEN____FIVE______FOUR____SIX______ONE__ or gp_EGW__ZERO____ZERO____ZERO____SIX____EIGHT______FOUR____SIX______ONE__ or gp_EGV__NINE____NINE____ZERO____ZERO____FOUR______FOUR____SIX______ONE__ or gp_EGW__ZERO____FOUR____THREE____FIVE____FOUR______FOUR____SIX______ONE__

9. fructose-1,6-bisphosphatase
   β-D-fructose 1,6-bisphosphate + H2O => β-D-fructofuranose 6-phosphate + phosphate  (cytosol)
   Genes: gp_EGW__ONE____FOUR____SIX____ONE____SIX______FOUR____SIX______ONE__ or gp_EGW__ONE____FOUR____SIX____ONE____SEVEN______FOUR____SIX______ONE__

Subsystem: glycolysis II (from fructose 6-phosphate)